Gut microbiome atlas model msp_0039: Phenylalanine, tyrosine and tryptophan biosynthesis
Organism: Lachnospiraceae bacterium hRUG904 / Clostridiales bacterium RUG495 / [Clostridium] sp. CAG:127 (metagenomic species pangenome msp_0039)
19 reactions.
The model file names no subsystems; reactions are grouped by the subsystem or pathway that their identifiers have in BiGG, VMH, KEGG or MetaCyc, so a group may be only a fragment of its pathway.

1. L-Serine hydro-lyase (adding indoleglycerol-phosphate) (rxn00474), EC 4.2.1.20
   L-Serine + indol → H2O + L-Tryptophan  (cytosol)

2. L-Arogenate hydro-lyase (decarboxylating) (rxn00490), EC 4.2.1.51, 4.2.1.91
   H+ + Pretyrosine → H2O + CO2 + L-Phenylalanine  (cytosol)

3. Phosphoenolpyruvate:D-erythrose-4-phosphate (rxn01332), EC 2.5.1.54, 4.1.2.15
   H2O + Phosphoenolpyruvate + D-Erythrose4-phosphate → Phosphate + H+ + DAHP  (cytosol)

4. 2-Dehydro-3-deoxy-D-arabino-heptonate 7-phosphate phosphate-lyase (rxn02212), EC 4.2.3.4, 4.6.1.3
   DAHP → Phosphate + H+ + 5-Dehydroquinate  (cytosol)

5. 3-Dehydroquinate hydro-lyase (rxn02213), EC 4.2.1.10
   5-Dehydroquinate → H2O + 3-Dehydroshikimate  (cytosol)

6. 3-Dehydroshikimate hydro-lyase (rxn01188), EC 4.2.1.-
   3-Dehydroshikimate → H2O + Protocatechuate  (cytosol)

7. Shikimate:NADP+ 5-oxidoreductase (rxn01740), EC 1.1.1.25, 1.1.1.282
   NADP + Shikimate ⇌ NADPH + H+ + 3-Dehydroshikimate  (cytosol)

8. (1S,2R)-1-C-(indol-3-yl)glycerol 3-phosphate (rxn01682), EC 4.1.2.8, 4.2.1.20
   Glyceraldehyde3-phosphate + indol → Indoleglycerol phosphate  (cytosol)

9. ATP:shikimate 3-phosphotransferase (rxn01739), EC 2.7.1.71
   ATP + Shikimate → ADP + 3-phosphoshikimate  (cytosol)

10. Phosphoenolpyruvate:3-phosphoshikimate (rxn02476), EC 2.5.1.19
   Phosphoenolpyruvate + 3-phosphoshikimate ⇌ Phosphate + H+ + 5-O--1-Carboxyvinyl-3-phosphoshikimate  (cytosol)

11. 5-O-(1-Carboxyvinyl)-3-phosphoshikimate phosphate-lyase (rxn01255), EC 4.2.3.5
   5-O--1-Carboxyvinyl-3-phosphoshikimate → Phosphate + H+ + Chorismate  (cytosol)

12. Chorismate pyruvate-lyase (amino-accepting) (rxn00726), EC 4.1.3.27
   NH3 + Chorismate → H2O + Pyruvate + H+ + Anthranilate  (cytosol)

13. N-(5-Phospho-D-ribosyl)anthranilate:pyrophosphate (rxn00791), EC 2.4.2.18
   Anthranilate + PRPP → PPi + N-5-phosphoribosyl-anthranilate  (cytosol)

14. N-(5-Phospho-beta-D-ribosyl)anthranilate ketol-isomerase (rxn02508), EC 5.3.1.24
   N-5-phosphoribosyl-anthranilate ⇌ 1-(2-carboxyphenylamino)-1-deoxyribulose 5-phosphate  (cytosol)

15. 1-(2-Carboxyphenylamino)-1-deoxy-D-ribulose-5-phosphate (rxn02507), EC 4.1.1.48
   H+ + 1-(2-carboxyphenylamino)-1-deoxyribulose 5-phosphate → H2O + CO2 + Indoleglycerol phosphate  (cytosol)

16. Chorismate pyruvate-lyase (amino-accepting) (rxn00727), EC 4.1.3.27
   L-Glutamine + Chorismate → Pyruvate + L-Glutamate + H+ + Anthranilate  (cytosol)

17. Chorismate pyruvatemutase (rxn01256), EC 5.4.99.5
   Chorismate → Prephenate  (cytosol)

18. Prephenate hydro-lyase (decarboxylating) (rxn01000), EC 4.2.1.51, 4.2.1.91
   H+ + Prephenate → H2O + CO2 + Phenylpyruvate  (cytosol)

19. Prephenate:NAD+ oxidoreductase(decarboxylating) (rxn01268), EC 1.3.1.12, 1.3.1.43, 1.3.1.52
   NAD + Prephenate → NADH + CO2 + p-hydroxyphenylpyruvate  (cytosol)